Lysine biosynthesis in Ancylobacter novellus DSM 506
Subsystem of KBase model GCF_000092925.1, a genome-scale metabolic model of Ancylobacter novellus DSM 506. It holds 9 reactions and 7 genes.
The model file names no subsystems; reactions are grouped by the subsystem or pathway that their identifiers have in BiGG, VMH, KEGG or MetaCyc, so a group may be only a fragment of its pathway.

1. N6-Acetyl-LL-2,6-diaminoheptanedioate amidohydrolase, EC 3.5.1.47
   H2O + N-acetyl-LL-2,6-diaminopimelate <-> Acetate + LL-2,6-Diaminopimelate  (cytosol)
   Genes: SNOV_RS19835

2. LL-2,6-Diaminoheptanedioate 2-epimerase, EC 5.1.1.7
   LL-2,6-Diaminopimelate <-> meso-2,6-Diaminopimelate  (cytosol)
   Genes: SNOV_RS16665

3. UDP-N-acetylmuramoyl-L-alanyl-D-glutamate:(L)-meso-2,6-diaminoheptanedioate gamma-ligase (ADP-forming), EC 6.3.2.13
   ATP + meso-2,6-Diaminopimelate + UDP-N-acetylmuramoyl-L-alanyl-D-glutamate -> ADP + Phosphate + H+ + UDP-N-acetylmuramoyl-L-alanyl-D-gamma-glutamyl-meso-2-6-diaminopimelate  (cytosol)
   Genes: SNOV_RS15625

4. UDP-N-acetylmuramoyl-L-alanyl-D-glutamyl-meso-2,6-diaminoheptanedioate:D-alanyl-D-alanine ligase(ADP-forming), EC 6.3.2.10, 6.3.2.15
   ATP + Ala-Ala + UDP-N-acetylmuramoyl-L-alanyl-D-gamma-glutamyl-meso-2-6-diaminopimelate -> ADP + Phosphate + H+ + UDP-N-acetylmuramoyl-L-alanyl-D-glutamyl-6-carboxy-L-lysyl-D-alanyl- D-alanine  (cytosol)

5. meso-2,6-diaminoheptanedioate carboxy-lyase (L-lysine-forming), EC 4.1.1.20
   H+ + meso-2,6-Diaminopimelate -> CO2 + L-Lysine  (cytosol)
   Genes: SNOV_RS16930

6. N-Succinyl-LL-2,6-diaminoheptanedioate amidohydrolase, EC 3.5.1.18
   H2O + N-Succinyl-L-2,6-diaminopimelate <-> Succinate + LL-2,6-Diaminopimelate  (cytosol)
   Genes: SNOV_RS08565 and SNOV_RS19990

7. rxn03012, EC 3.5.99.-
   L-2-Amino-6-oxopimelate -> H2O + H+ + tetrahydrodipicolinate  (cytosol)

8. Succinyl-CoA:2,3,4,5-tetrahydropyridine-2,6-dicarboxylate N-succinyltransferase, EC 2.3.1.117
   CoA + N-Succinyl-L-2-amino-6-oxopimelate -> H2O + Succinyl-CoA + tetrahydrodipicolinate  (cytosol)
   Genes: SNOV_RS19985

9. 2,3,4,5-Tetrahydrodipicolinate:NADP+ oxidoreductase, EC 1.3.1.26
   NADPH + H+ + Dihydrodipicolinate -> NADP + tetrahydrodipicolinate  (cytosol)

Genes: SNOV_RS16665, SNOV_RS19835, SNOV_RS15625, SNOV_RS16930, SNOV_RS19985, SNOV_RS08565, SNOV_RS19990